Cardiolipin Biosynthesis CL(15:0/i-17:0/22:0/23:0) (SMP0663738)

Organism: Rattus norvegicus
Category: Metabolite Pathway / Metabolic
Propagated by homology from SMP0223224

Summary:
Cardiolipin (CL) is an important component of the inner mitochondrial membrane where it constitutes about 20% of the total lipid composition. It is essential for the optimal function of numerous enzymes that are involved in mitochondrial energy metabolism (Wikipedia). Cardiolipin biosynthesis occurs mainly in the mitochondria, but there also exists an alternative synthesis route for CDP-diacylglycerol that takes place in the endoplasmic reticulum. This second route may supplement this pathway. All membrane-localized enzymes are coloured dark green in the image. First, dihydroxyacetone phosphate (or glycerone phosphate) from glycolysis is used by the cytosolic enzyme glycerol-3-phosphate dehydrogenase [NAD(+)] to synthesize sn-glycerol 3-phosphate. Second, the mitochondrial outer membrane enzyme glycerol-3-phosphate acyltransferase esterifies an acyl-group to the sn-1 position of sn-glycerol 3-phosphate to form 1-acyl-sn-glycerol 3-phosphate (lysophosphatidic acid or LPA). Third, the enzyme 1-acyl-sn-glycerol-3-phosphate acyltransferase converts LPA into phosphatidic acid (PA or 1,2-diacyl-sn-glycerol 3-phosphate) by esterifying an acyl-group to the sn-2 position of the glycerol backbone. PA is then transferred to the inner mitochondrial membrane to continue cardiolipin synthesis. Fourth, magnesium-dependent phosphatidate cytidylyltransferase catalyzes the conversion of PA into CDP-diacylglycerol. Fifth, CDP-diacylglycerol--glycerol-3-phosphate 3-phosphatidyltransferase synthesizes phosphatidylglycerophosphate (PGP). Sixth, phosphatidylglycerophosphatase and protein-tyrosine phosphatase dephosphorylates PGP to form phosphatidylglycerol (PG). Last, cardiolipin synthase catalyzes the synthesis of cardiolipin by transferring a phosphatidyl group from a second CDP-diacylglycerol to PG. It requires a divalent metal cation cofactor.

References:
PMID 15057822, PMID 22673903, PMID 15489334, PMID 15632090